Terpenoid backbone biosynthesis in Alteromonas macleodii (strain Black Sea 11)
Subsystem of Path2Models BMID000000142453, a genome-scale metabolic model of Alteromonas macleodii (strain Black Sea 11). It holds 17 reactions and 14 genes.
The model assigns no subsystems; reactions are grouped by the KEGG pathway of their KEGG reaction, so a group may be only a fragment of its pathway. Arrows are two-way because the pipeline did not curate directions.

1. Acetyl-CoA:acetyl-CoA C-acetyltransferase, EC 2.3.1.16, 2.3.1.9
   CoA + acetoacetyl-CoA(4-) <=> 2 acetyl-CoA(4-)  (intracellular)
   Genes: AMBLS11_07660 or AMBLS11_07985

2. 1-Deoxy-D-xylulose-5-phosphate pyruvate-lyase (carboxylating), EC 2.2.1.7
   H(+) + pyruvate + D-glyceraldehyde 3-phosphate <=> CO(2) + 1-deoxy-D-xylulose 5-phosphate(2-)  (intracellular)
   Genes: AMBLS11_12160

3. 1-Deoxy-D-xylulose-5-phosphate isomeroreductase, EC 1.1.1.267
   H(+) + NADPH + 1-deoxy-D-xylulose 5-phosphate(2-) <=> 2-C-methyl-D-erythritol 4-phosphate(2-) + NADP(+)  (intracellular)
   Genes: AMBLS11_04585

4. CTP: 2-C-Methyl-D-erythritol 4-phosphate cytidylyltransferase, EC 2.7.7.60
   H(+) + diphosphate(3-) + 4-CDP-2-C-methyl-D-erythritol(2-) <=> H(+) + 2-C-methyl-D-erythritol 4-phosphate(2-) + CTP(3-)  (intracellular)
   Genes: AMBLS11_02665

5. (R)-Mevalonate:NADP+ oxidoreductase (CoA acylating), EC 1.1.1.34
   2 H(+) + (3S)-3-hydroxy-3-methylglutaryl-CoA(5-) + 2 NADPH <=> CoA + (R)-mevalonate + 2 NADP(+)  (intracellular)
   Genes: AMBLS11_03435 or AMBLS11_16635

6. (R)-Mevalonate:NAD+ oxidoreductase (CoA-acetylating), EC 1.1.1.88
   2 H(+) + 2 NADH(2-) + (3S)-3-hydroxy-3-methylglutaryl-CoA(5-) <=> CoA + (R)-mevalonate + 2 NAD(+)  (intracellular)
   Genes: AMBLS11_03435 or AMBLS11_16635

7. R08210, EC 1.17.1.2
   Dimethylallyl diphosphate + H2O + NAD(+) <=> H(+) + NADH(2-) + 1-hydroxy-2-methyl-2-(E)-butenyl 4-diphosphate  (intracellular)
   Genes: AMBLS11_12645

8. (E)-4-hydroxy-3-methylbut-2-en-1-yl-diphosphate:oxidized ferredoxin oxidoreductase (hydrating), EC 1.17.7.1
   H(+) + 2-C-methyl-D-erythritol 2,4-cyclic diphosphate(2-) + 2 reduced ferredoxin <=> 2 oxidized ferredoxin + H2O + 1-hydroxy-2-methyl-2-(E)-butenyl 4-diphosphate  (intracellular)
   Genes: AMBLS11_12855

9. dimethyallyl diphosphate:NADP+ oxidoreductase, EC 1.17.1.2
   Dimethylallyl diphosphate + H2O + NADP(+) <=> H(+) + NADPH + 1-hydroxy-2-methyl-2-(E)-butenyl 4-diphosphate  (intracellular)
   Genes: AMBLS11_12645

10. isopentenyl-diphosphate:NAD(P)+ oxidoreductase, EC 1.17.1.2
   H2O + NADP(+) + Isopentenyl diphosphate <=> H(+) + NADPH + 1-hydroxy-2-methyl-2-(E)-butenyl 4-diphosphate  (intracellular)
   Genes: AMBLS11_12645

11. isopentenyl-diphosphate:NAD+ oxidoreductase, EC 1.17.1.2
   H2O + NAD(+) + Isopentenyl diphosphate <=> H(+) + NADH(2-) + 1-hydroxy-2-methyl-2-(E)-butenyl 4-diphosphate  (intracellular)
   Genes: AMBLS11_12645

12. ATP:4-(Cytidine 5'-diphospho)-2-C-methyl-D-erythritol 2-phosphotransferase, EC 2.7.1.148
   H(+) + 4-CDP-2-C-methyl-D-erythritol 2-phosphate + ADP <=> 4-CDP-2-C-methyl-D-erythritol(2-) + ATP  (intracellular)
   Genes: AMBLS11_06885

13. 2-Phospho-4-(cytidine 5'-diphospho)-2-C-methyl-D-erythritol CMP-lyase (cyclizing), EC 4.6.1.12
   4-CDP-2-C-methyl-D-erythritol 2-phosphate <=> 2-C-methyl-D-erythritol 2,4-cyclic diphosphate(2-) + CMP  (intracellular)
   Genes: AMBLS11_02660

14. GPPSYN-RXN, EC 2.5.1.1, 2.5.1.10, 2.5.1.29
   Dimethylallyl diphosphate + Isopentenyl diphosphate <=> Geranyl diphosphate + diphosphate(3-)  (intracellular)
   Genes: AMBLS11_12155

15. Geranyl-diphosphate:isopentenyl-diphosphate geranyltrans-transferase, EC 2.5.1.1, 2.5.1.10, 2.5.1.29
   Geranyl diphosphate + Isopentenyl diphosphate <=> diphosphate(3-) + Farnesyl diphosphate  (intracellular)
   Genes: AMBLS11_12155

16. (2E,6E)-farnesyl-diphosphate:isopentenyl-diphosphate cistransferase (adding 8 isopentenyl units), EC 2.5.1.31
   Farnesyl diphosphate + 8 Isopentenyl diphosphate <=> 8 diphosphate(3-) + Undecaprenyl diphosphate  (intracellular)
   Genes: AMBLS11_04575

17. (2E,6E)-farnesyl-diphosphate:isopentenyl-diphosphate farnesyltranstransferase (adding 5 isopentenyl units), EC 2.5.1.90
   Farnesyl diphosphate + 5 Isopentenyl diphosphate <=> 5 diphosphate(3-) + all-trans-Octaprenyl diphosphate  (intracellular)
   Genes: AMBLS11_02605